One subsystem of 1776383.0 (lanl/friendlyNets), a genome-scale metabolic model of Clostridium sp. SN20: 5 reactions and 2 genes.
The model file names no subsystems; reactions are grouped by the subsystem or pathway that their identifiers have in BiGG, VMH, KEGG or MetaCyc, so a group may be only a fragment of its pathway.

1. sn-Glycero-3-phosphocholine glycerophosphohydrolase, EC 3.1.4.2, 3.1.4.46
   Glycerophosphocholine + H2O → Choline + H+ + Glycerol-3-phosphate  (cytosol)
   Genes: WP_268059841.1

2. sn-Glycerol-3-phosphate:NADP+ 2-oxidoreductase, EC 1.1.1.94
   NADP + Glycerol-3-phosphate ⇌ NADPH + H+ + Glycerone-phosphate  (cytosol)
   Genes: WP_268061885.1

3. sn-Glycerol-3-phosphate:NAD+ 2-oxidoreductase, EC 1.1.1.8, 1.1.1.94
   NAD + Glycerol-3-phosphate ⇌ NADH + H+ + Glycerone-phosphate  (cytosol)
   Genes: WP_268061885.1

4. CTP:sn-glycerol-3-phosphate cytidylyltransferase, EC 2.7.7.39
   CTP + Glycerol-3-phosphate → PPi + CDPglycerol  (cytosol)

5. sn-Glycero-3-phosphoethanolamine glycerophosphohydrolase, EC 3.1.4.2, 3.1.4.46
   H2O + Glycerophosphoethanolamine → Aminoethanol + H+ + Glycerol-3-phosphate  (cytosol)
   Genes: WP_268059841.1

Subsystem: Glycerophospholipid metabolism